De Novo Triacylglycerol Biosynthesis TG(18:4(6Z,9Z,12Z,15Z)/22:0/22:2(13Z,16Z)) (SMP0091413, PW092433)

Organism: Rattus norvegicus
Category: Metabolic

Steps:
1. NADH + Dihydroxyacetone phosphate + Hydrogen Ion => NAD + Glycerol 3-phosphate; enzyme: Glycerol-3-phosphate dehydrogenase [NAD(+)], cytoplasmic (Gpd1l)
2. Glycerol 3-phosphate + Stearidonoyl-CoA => Coenzyme A + LPA(18:4(6Z,9Z,12Z,15Z)/0:0); enzyme: Glycerol-3-phosphate acyltransferase 2, mitochondrial (Gpat2)
3. Transport: LPA(18:4(6Z,9Z,12Z,15Z)/0:0) [Mitochondrial Outer Membrane] => LPA(18:4(6Z,9Z,12Z,15Z)/0:0) [Endoplasmic Reticulum Membrane]
4. Docosanoyl-CoA + LPA(18:4(6Z,9Z,12Z,15Z)/0:0) => Coenzyme A + PA(18:4(6Z,9Z,12Z,15Z)/22:0); enzyme: 1-acylglycerol-3-phosphate O-acyltransferase 1
5. Water + PA(18:4(6Z,9Z,12Z,15Z)/22:0) => DG(18:4(6Z,9Z,12Z,15Z)/22:0/0:0) + Phosphate; enzyme: Lipin 2
6. DG(18:4(6Z,9Z,12Z,15Z)/22:0/0:0) + Docosadienoyl-CoA => Coenzyme A + TG(18:4(6Z,9Z,12Z,15Z)/22:0/22:2(13Z,16Z)); enzyme: Diacylglycerol O-acyltransferase (Dgat1)

Linked pathways:
Glycolysis via Dihydroxyacetone phosphate

Proteins:
Glycerol-3-phosphate dehydrogenase [NAD(+)] (Gpd1l, D3ZAP9); Glycerol-3-phosphate acyltransferase 2, mitochondrial (Gpat2, D3ZI76); 1-acylglycerol-3-phosphate O-acyltransferase 1; Lipin 2; Diacylglycerol O-acyltransferase 1 (Dgat1, Q9ERM3)

Metabolites:
Coenzyme A; DG(18:4(6Z,9Z,12Z,15Z)/22:0/0:0); Dihydroxyacetone phosphate; Docosadienoyl-CoA; Docosanoyl-CoA; Glycerol 3-phosphate; Hydrogen Ion; LPA(18:4(6Z,9Z,12Z,15Z)/0:0); NAD; NADH; PA(18:4(6Z,9Z,12Z,15Z)/22:0); Phosphate; Stearidonoyl-CoA; TG(18:4(6Z,9Z,12Z,15Z)/22:0/22:2(13Z,16Z)); Water

Summary:
A triglyceride (TG, triacylglycerol, TAG, or triacylglyceride) is an ester derived from glycerol and three fatty acids. Triglycerides are the main constituents of body fat in humans and other animals, as well as vegetable fat. They are also present in the blood to enable the bidirectional transference of adipose fat and blood glucose from the liver, and are a major component of human skin oils (Wikipedia). De novo biosynthesis of triglycerides is also known as the phosphatidic acid pathway, and it is mainly associated with the liver and adipose tissue. All membrane-localized enzymes are coloured dark green in the image. First, dihydroxyacetone phosphate (or glycerone phosphate) from glycolysis is used by the cytosolic enzyme glycerol-3-phosphate dehydrogenase [NAD(+)] to synthesize sn-glycerol 3-phosphate. Second, the mitochondrial outer membrane enzyme glycerol-3-phosphate acyltransferase esterifies an acyl-group to the sn-1 position of sn-glycerol 3-phosphate to form 1-acyl-sn-glycerol 3-phosphate (lysophosphatidic acid or LPA). The next three steps are localized to the endoplasmic reticulum membrane. The enzyme 1-acyl-sn-glycerol-3-phosphate acyltransferase converts LPA into phosphatidic acid (1,2-diacyl-sn-glycerol 3-phosphate) by esterifying an acyl-group to the sn-2 position of the glycerol backbone. Next, magnesium-dependent phosphatidate phosphatase catalyzes the conversion of phosphatidic acid into diacylglycerol. Last, the enzyme diacylglycerol O-acyltransferase synthesizes triacylglycerol from diacylglycerol and a fatty acyl-CoA.